Galactose metabolism - Acinetobacter sp. 2019-01-05
KEGG pathway aczq00052
Organism: Acinetobacter sp. 2019-01-05 (Prokaryotes > Bacteria > other Gammaproteobacteria > Acinetobacter)
Genes are placed on KEGG's reference pathway by orthology. The organism may not use every step.
Only part of this genome's gene assignments is listed here.
Class: Metabolism > Carbohydrate metabolism

Reactions
- UDP-alpha-D-galactose <=> UDP-glucose. UDP-glucose <=> UDP-alpha-D-galactose (R00291, EC 5.1.3.2). Catalysed by UDP-glucose 4-epimerase: galE (SC192_11040), galE (SC192_18055).
- D-Glucose 1-phosphate <=> UDP-glucose. UTP + D-Glucose 1-phosphate <=> Diphosphate + UDP-glucose (R00289, EC 2.7.7.9). Catalysed by UTP--glucose-1-phosphate uridylyltransferase: galU (SC192_18070).
